Benzoxazinoid biosynthesis in Halopiger xanaduensis (strain DSM 18323 / JCM 14033 / SH-6)
Subsystem of Path2Models BMID000000141626, a genome-scale metabolic model of Halopiger xanaduensis (strain DSM 18323 / JCM 14033 / SH-6). It holds 1 reaction and 4 genes.
The model assigns no subsystems; reactions are grouped by the KEGG pathway of their KEGG reaction, so a group may be only a fragment of its pathway. Arrows are two-way because the pipeline did not curate directions.

1. (1S,2R)-1-C-(indol-3-yl)glycerol 3-phosphate D-glyceraldehyde-3-phosphate-lyase, EC 4.1.2.8, 4.2.1.20
   indole + D-glyceraldehyde 3-phosphate <-> (1S,2R)-1-C-(indol-3-yl)glycerol 3-phosphate(2-)  (intracellular)
   Genes: trpA [Halxa_4014] or MetaCyc_GIXL_3098_MONOMER or MetaCyc_GIXL_3386_MONOMER or MetaCyc_GIXL_3387_MONOMER